Neisseria gonorrhoeae FA 1090 SEED model (ModelSEED/ProjectNotebooks): Reactions with no subsystem (part 1 of 3)
Organism: Neisseria gonorrhoeae FA 1090
479 reactions and 278 genes.

1. FE3t4 (rxn05292)
   fe3 [extracellular] => fe3 [cytosol]
   Genes: peg.1959 and peg.1982

2. Biomass (bio00052)
   40 H2O + 40 ATP + 3.77644e-06 NAD + 3.37382e-06 NADP + 3.27225e-06 CoA + 1.42045e-05 PPi + 3.19285e-06 FAD + 1.01626e-05 Pyridoxal phosphate + 6.26566e-06 S-Adenosyl-L-methionine + 7.22543e-06 AMP + 4.07166e-06 Heme + 4.54545e-05 Mn2+ + 5.66893e-06 GDP + 3.84615e-05 Zn2+ + 4.80769e-06 GTP + 8.16993e-06 GSH + 7.76398e-06 CMP + 2.60417e-05 Sulfate + 5.20833e-06 CTP + 5.91017e-06 TPP + 3.96825e-05 Cu2+ + 6.25e-05 Ca2+ + 5.64334e-06 Tetrahydrofolate + 6.23441e-06 CDP + 7.14286e-05 Cl- + 2.77778e-05 Putrescine + 6.90608e-06 GMP + 4.23729e-05 Co2+ + 5.30786e-06 10-Formyltetrahydrofolate + 6.41026e-05 K+ + 6.64894e-06 Riboflavin + 0.000104167 Mg + 1.68919e-05 Spermidine + 5.47046e-06 5-Methyltetrahydrofolate + 6.76407e-05 Bactoprenyl diphosphate + 4.46429e-05 Fe2+ + 4.46429e-05 fe3 + 0.025 DNA + 0.05 mRNA + 0.5 Protein + 7.0028e-06 ACP + 1.49844e-05 core oligosaccharide lipid A + 1.11557e-05 phosphatidylethanolamine dioctadecanoyl + 1.0725e-05 Phosphatidylglycerol dioctadecanoyl + 3.44353e-06 Ubiquinone-8 + 3.15338e-05 Peptidoglycan polymer (n subunits) + 1.15902e-05 Diisoheptadecanoylphosphatidylethanolamine + 1.15902e-05 Dianteisoheptadecanoylphosphatidylethanolamine + 1.11259e-05 Diisoheptadecanoylphosphatidylglycerol + 1.11259e-05 Dianteisoheptadecanoylphosphatidylglycerol + 5.69995e-06 Stearoylcardiolipin (B. subtilis) + 5.92698e-06 Isoheptadecanoylcardiolipin (B. subtilis) + 5.92698e-06 Anteisoheptadecanoylcardiolipin (B. subtilis) => 40 ADP + 40 Phosphate + 40 H+ + Biomass + 7.0028e-06 apo-ACP + 3.15338e-05 Peptidoglycan polymer (n-1 subunits)  (cytosol)
   Genes: BOF

3. [Acyl-carrier-protein] 4'-pantetheine-phosphohydrolase (rxn06022), EC 3.1.4.14
   H2O + ACP <=> Phosphopantetheine + apo-ACP  (cytosol)
   Genes: GAP FILLING

4. Peptidoglycan subunit synthesis (rxn10199)
   Undecaprenyl-diphospho-N-acetylmuramoyl--N-acetylglucosamine-L-ala-D-glu-meso-2-6-diaminopimeloyl-D-ala-D-ala + Peptidoglycan polymer (n-1 subunits) <=> Bactoprenyl diphosphate + Peptidoglycan polymer (n subunits)  (cytosol)
   Genes: INITIAL GAP FILLING

5. acyl-CoA dehydrogenase (tetradecanoyl-CoA) (rxn10014), EC 1.3.99.3
   NADH + H+ + (2E)-Tetradecenoyl-CoA => NAD + Myristoyl-CoA  (cytosol)
   Genes: peg.291

6. tetradecanoyl-ACP:[acyl-carrier-protein] transferase (rxn05457), EC 2.3.1.1
   CoA + Myristoyl-ACP <=> Myristoyl-CoA + ACP  (cytosol)
   Genes: peg.1551

7. myristoyl-glycerol-3-phosphate O-acyltransferase (rxn10203), EC 2.3.1.15
   Glycerol-3-phosphate + Myristoyl-CoA => CoA + 1-tetradecanoyl-sn-glycerol 3-phosphate  (cytosol)
   Genes: peg.1555 and peg.187

8. 1-tetradecanoyl-sn-glycerol 3-phosphate O-acyltransferase (n-C14:0) (rxn08084), EC 2.3.1.51
   Myristoyl-ACP + 1-tetradecanoyl-sn-glycerol 3-phosphate => ACP + 1,2-ditetradecanoyl-sn-glycerol 3-phosphate  (cytosol)
   Genes: (peg.1994) or (peg.448)

9. 2-methylpropionyl-CoA:[acyl-carrier-protein] transferase (rxn05408), EC 2.3.1.0
   Isobutyryl-CoA + ACP <=> CoA + isobutyryl-ACP  (cytosol)
   Genes: peg.1551

10. 2-methylpropionyl-ACP:malonyl-[acyl-carrier-protein] C-acyltransferase (decarboxylating) (rxn05409), EC 2.3.1.0
   H+ + Malonyl-acyl-carrierprotein- + isobutyryl-ACP => CO2 + ACP + 4-methyl-3-oxo-pentanoyl-ACP  (cytosol)
   Genes: peg.1313 and peg.1553

11. 2-methylbutanoyl-CoA:[acyl-carrier-protein] transferase (rxn05358), EC 2.3.1.0
   2-Methylbutyryl-CoA + ACP <=> CoA + 2-methylbutyryl-ACP  (cytosol)
   Genes: peg.1551

12. 4-methyl-3-oxo-hexanoyl-ACP:malonyl-[acyl-carrier-protein] C-acyltransferase (decarboxylating) (rxn05359), EC 2.3.1.0
   H+ + Malonyl-acyl-carrierprotein- + 2-methylbutyryl-ACP => CO2 + ACP + 4-methyl-3-oxo-hexanoyl-ACP  (cytosol)
   Genes: peg.1313 and peg.1553

13. 3-methylbutanoyl-CoA:[acyl-carrier-protein] transferase (rxn05383), EC 2.3.1.0
   Isovaleryl-CoA + ACP <=> CoA + isovaleryl-ACP  (cytosol)
   Genes: peg.1551

14. 3-methylbutanoyl-ACP:malonyl-[acyl-carrier-protein] C-acyltransferase (decarboxylating) (rxn05384), EC 2.3.1.0
   H+ + Malonyl-acyl-carrierprotein- + isovaleryl-ACP => CO2 + ACP + 5-methyl-3-oxo-hexanoyl-ACP  (cytosol)
   Genes: peg.1313 and peg.1553

15. 14-methyl-pentadecanoyl-ACP:[acyl-carrier-protein] transferase (rxn05456), EC 2.3.1.0
   CoA + 14-methyl-pentadecanoyl-ACP <=> fa6coa + ACP  (cytosol)
   Genes: peg.1551

16. isohexadecanoyl-1-acylglycerol-3-phosphate O-acyltransferase (rxn10219), EC 2.3.1.51
   fa6coa + 1-isohexadecanoyl-sn-glycerol 3-phosphate => CoA + 1,2-diisohexadecanoyl-sn-glycerol 3-phosphate  (cytosol)
   Genes: (peg.1994) or (peg.448)

17. isohexadecanoyl-phosphatidate cytidylyltransferase (rxn10225), EC 2.7.7.41
   CTP + 1,2-diisohexadecanoyl-sn-glycerol 3-phosphate <=> PPi + CDP-1,2-diisohexadecanoylglycerol  (cytosol)
   Genes: peg.1381

18. isohexadecanoyl-CDPdiacylglycerol:sn-glycerol-3-phosphate 3-phosphatidyltransferase (rxn10264), EC 2.7.8.5
   Glycerol-3-phosphate + CDP-1,2-diisohexadecanoylglycerol <=> CMP + Diisohexadecanoylphosphatidylglycerophosphate  (cytosol)
   Genes: peg.1068

19. isohexadecanoyl-Phosphatidylglycerophosphate phosphohydrolase (rxn10270), EC 3.1.3.27
   H2O + Diisohexadecanoylphosphatidylglycerophosphate => Phosphate + H+ + Diisohexadecanoylphosphatidylglycerol  (cytosol)
   Genes: peg.1648

20. isohexadecanoyl-cardiolipin synthase (rxn10342)
   2 Diisohexadecanoylphosphatidylglycerol <=> Glycerol + Isohexadecanoylcardiolipin (B. subtilis)  (cytosol)
   Genes: peg.306

21. anteisoheptadecanoyl-cardiolipin synthase (rxn10338)
   2 Dianteisoheptadecanoylphosphatidylglycerol <=> Glycerol + Anteisoheptadecanoylcardiolipin (B. subtilis)  (cytosol)
   Genes: peg.306

22. anteisopentadecanoyl-cardiolipin synthase (rxn10341)
   2 Dianteisopentadecanoylphosphatidylglycerol <=> Glycerol + Anteisopentadecanoylcardiolipin (B. subtilis)  (cytosol)
   Genes: peg.306

23. isopentadecanoyl-cardiolipin synthase (rxn10340)
   2 Diisopentadecanoylphosphatidylglycerol <=> Glycerol + Isopentadecanoylcardiolipin (B. subtilis)  (cytosol)
   Genes: peg.306

24. stearoyl-cardiolipin synthase (rxn10336)
   2 Phosphatidylglycerol dioctadecanoyl <=> Glycerol + Stearoylcardiolipin (B. subtilis)  (cytosol)
   Genes: peg.306

25. isotetradecanoyl-cardiolipin synthase (rxn10339)
   2 Diisotetradecanoylphosphatidylglycerol <=> Glycerol + Isotetradecanoylcardiolipin (B. subtilis)  (cytosol)
   Genes: peg.306

26. myristoyl-cardiolipin synthase (rxn10335)
   2 Phosphatidylglycerol ditetradecanoyl <=> Glycerol + Myristoylcardiolipin (B. subtilis)  (cytosol)
   Genes: peg.306

27. palmitoyl-cardiolipin synthase (rxn10334)
   2 Phosphatidylglycerol dihexadecanoyl <=> Glycerol + Palmitoylcardiolipin (B. subtilis)  (cytosol)
   Genes: peg.306

28. isoheptadecanoyl-cardiolipin synthase (rxn10337)
   2 Diisoheptadecanoylphosphatidylglycerol <=> Glycerol + Isoheptadecanoylcardiolipin (B. subtilis)  (cytosol)
   Genes: peg.306

29. ATP:glycerol 3-phosphotransferase (rxn00615), EC 2.7.1.30
   ATP + Glycerol <=> ADP + Glycerol-3-phosphate  (cytosol)
   Genes: GAP FILLING

30. glycerol-3-phosphate acyltransferase (C14:1) (rxn08548), EC 2.3.1.15
   Glycerol-3-phosphate + Tetradecenoyl-ACP => ACP + 1-tetradec-7-enoyl-sn-glycerol 3-phosphate  (cytosol)
   Genes: peg.1555 and peg.187

31. 12-methyl-tridecanoyl-ACP:[acyl-carrier-protein] transferase (rxn05455), EC 2.3.1.0
   CoA + 12-methyl-tridecanoyl-ACP <=> fa1coa + ACP  (cytosol)
   Genes: peg.1551

32. isotetradecanoyl-glycerol-3-phosphate O-acyltransferase (rxn10207), EC 2.3.1.15
   Glycerol-3-phosphate + fa1coa => CoA + 1-isotetradecanoyl-sn-glycerol 3-phosphate  (cytosol)
   Genes: peg.1555 and peg.187

33. isotetradecanoyl-1-acylglycerol-3-phosphate O-acyltransferase (rxn10216), EC 2.3.1.51
   fa1coa + 1-isotetradecanoyl-sn-glycerol 3-phosphate => CoA + 1,2-diisotetradecanoyl-sn-glycerol 3-phosphate  (cytosol)
   Genes: (peg.1994) or (peg.448)

34. isotetradecanoyl-Diacylglycerol kinase (rxn10255), EC 2.7.1.107
   ATP + 1,2-Diisotetradecanoyl-sn-glycerol <=> ADP + 1,2-diisotetradecanoyl-sn-glycerol 3-phosphate  (cytosol)
   Genes: peg.1075

35. isotetradecanoyl-phosphatidate cytidylyltransferase (rxn10222), EC 2.7.7.41
   CTP + 1,2-diisotetradecanoyl-sn-glycerol 3-phosphate <=> PPi + CDP-1,2-diisotetradecanoylglycerol  (cytosol)
   Genes: peg.1381

36. isotetradecanoyl-CDPdiacylglycerol-serine O-phosphatidyltransferase (rxn10228), EC 2.7.8.8
   L-Serine + CDP-1,2-diisotetradecanoylglycerol => CMP + H+ + Diisotetradecanoylphosphatidylserine  (cytosol)
   Genes: peg.348

37. isotetradecanoyl-phosphatidylserine decarboxylase (rxn10234), EC 4.1.1.65
   2 H+ + Diisotetradecanoylphosphatidylserine <=> CO2 + Diisotetradecanoylphosphatidylethanolamine  (cytosol)
   Genes: peg.1064

38. isotetradecanoyl-CDPdiacylglycerol:sn-glycerol-3-phosphate 3-phosphatidyltransferase (rxn10261), EC 2.7.8.5
   Glycerol-3-phosphate + CDP-1,2-diisotetradecanoylglycerol <=> CMP + Diisotetradecanoylphosphatidylglycerophosphate  (cytosol)
   Genes: peg.1068

39. isotetradecanoyl-Phosphatidylglycerophosphate phosphohydrolase (rxn10267), EC 3.1.3.27
   H2O + Diisotetradecanoylphosphatidylglycerophosphate => Phosphate + H+ + Diisotetradecanoylphosphatidylglycerol  (cytosol)
   Genes: peg.1648

40. hexadecanoyl-ACP:[acyl-carrier-protein] transferase (rxn05458), EC 2.3.1.2
   CoA + hexadecanoyl-acp <=> Palmitoyl-CoA + ACP  (cytosol)
   Genes: peg.1551

41. palmitoyl-glycerol-3-phosphate O-acyltransferase (rxn10202), EC 2.3.1.15
   Glycerol-3-phosphate + Palmitoyl-CoA => CoA + 1-hexadecanoyl-sn-glycerol 3-phosphate  (cytosol)
   Genes: peg.1555 and peg.187

42. palmitoyl-1-acylglycerol-3-phosphate O-acyltransferase (rxn10211), EC 2.3.1.51
   Palmitoyl-CoA + 1-hexadecanoyl-sn-glycerol 3-phosphate => CoA + 1,2-dihexadecanoyl-sn-glycerol 3-phosphate  (cytosol)
   Genes: (peg.1994) or (peg.448)

43. diacylglycerol kinase (n-C16:0) (rxn08297), EC 2.7.1.107
   ATP + 1,2-Diacyl-sn-glycerol dihexadecanoyl <=> ADP + 1,2-dihexadecanoyl-sn-glycerol 3-phosphate  (cytosol)
   Genes: peg.1075

44. CDP-diacylglycerol synthetase (n-C16:0) (rxn08309), EC 2.7.7.41
   CTP + 1,2-dihexadecanoyl-sn-glycerol 3-phosphate <=> PPi + CDP-1,2-dihexadecanoylglycerol  (cytosol)
   Genes: peg.1381

45. Phosphatidylserine syntase (n-C16:0) (rxn09208), EC 2.7.8.8
   L-Serine + CDP-1,2-dihexadecanoylglycerol => CMP + H+ + phosphatidylserine dihexadecanoyl  (cytosol)
   Genes: peg.348

46. Phosphatidylserine decarboxylase (n-C16:0) (rxn09200), EC 4.1.1.65
   2 H+ + phosphatidylserine dihexadecanoyl <=> CO2 + phosphatidylethanolamine dihexadecanoyl  (cytosol)
   Genes: peg.1064

47. Phospholipase A1 (phosphatidylethanolamine, n-C16:0) (periplasm) (rxn09133), EC 3.1.1.32
   H2O + phosphatidylethanolamine dihexadecanoyl <=> H+ + Palmitate + 2-Acyl-sn-glycero-3-phosphoethanolamine (n-C16:0)  (cytosol)
   Genes: peg.1509

48. Phospholipase A1 (phosphatidylglycerol, n-C16:0) (periplasm) (rxn09140), EC 3.1.1.32
   H2O + Phosphatidylglycerol dihexadecanoyl <=> H+ + Palmitate + 2-Acyl-sn-glycero-3-phosphoglycerol hexadecanoyl  (cytosol)
   Genes: peg.1509

49. Phospholipase A1 (phosphatidate, n-C16:0) (periplasm) (rxn09126), EC 3.1.1.32
   H2O + 1,2-dihexadecanoyl-sn-glycerol 3-phosphate <=> H+ + Palmitate + 2-hexadecanoyl-sn-glycerol 3-phosphate  (cytosol)
   Genes: peg.1509

50. Phospholipase A2 (phosphatidylglycerol, n-C16:0) (periplasm) (rxn09161), EC 3.1.1.4
   H2O + Phosphatidylglycerol dihexadecanoyl <=> H+ + Palmitate + 1-Acyl-sn-glycero-3-phosphoglycerol hexadecanoyl  (cytosol)
   Genes: peg.1509

51. Phospholipase A2 (phosphatidate, n-C16:0) (periplasm) (rxn09147), EC 3.1.1.4
   H2O + 1,2-dihexadecanoyl-sn-glycerol 3-phosphate <=> H+ + Palmitate + 1-hexadecanoyl-sn-glycerol 3-phosphate  (cytosol)
   Genes: peg.1509

52. Phospholipase A2 (phosphatidylethanolamine, n-C16:0) (periplasm) (rxn09154), EC 3.1.1.4
   H2O + phosphatidylethanolamine dihexadecanoyl <=> H+ + Palmitate + 1-Acyl-sn-glycero-3-phosphoethanolamine hexadecanoyl  (cytosol)
   Genes: peg.1509

53. 1-hexadecanoyl-sn-glycerol 3-phosphate O-acyltransferase (n-C16:0) (rxn08086), EC 2.3.1.51
   Palmitoyl-ACP + 1-hexadecanoyl-sn-glycerol 3-phosphate => ACP + 1,2-dihexadecanoyl-sn-glycerol 3-phosphate  (cytosol)
   Genes: (peg.1994) or (peg.448)

54. 13-methyl-tetra-decanoyl-ACP:[acyl-carrier-protein] transferase (rxn05453), EC 2.3.1.0
   CoA + 13-methyl-tetra-decanoyl-ACP <=> fa3coa + ACP  (cytosol)
   Genes: peg.1551

55. isopentadecanoyl-1-acylglycerol-3-phosphate O-acyltransferase (rxn10217), EC 2.3.1.51
   fa3coa + 1-isopentadecanoyl-sn-glycerol 3-phosphate => CoA + 1,2-diisopentadecanoyl-sn-glycerol 3-phosphate  (cytosol)
   Genes: (peg.1994) or (peg.448)

56. isopentadecanoyl-Diacylglycerol kinase (rxn10256), EC 2.7.1.107
   ATP + 1,2-Diisopentadecanoyl-sn-glycerol <=> ADP + 1,2-diisopentadecanoyl-sn-glycerol 3-phosphate  (cytosol)
   Genes: peg.1075

57. isopentadecanoyl-phosphatidate cytidylyltransferase (rxn10223), EC 2.7.7.41
   CTP + 1,2-diisopentadecanoyl-sn-glycerol 3-phosphate <=> PPi + CDP-1,2-diisopentadecanoylglycerol  (cytosol)
   Genes: peg.1381

58. isopentadecanoyl-CDPdiacylglycerol:sn-glycerol-3-phosphate 3-phosphatidyltransferase (rxn10262), EC 2.7.8.5
   Glycerol-3-phosphate + CDP-1,2-diisopentadecanoylglycerol <=> CMP + Diisopentadecanoylphosphatidylglycerophosphate  (cytosol)
   Genes: peg.1068

59. isopentadecanoyl-Phosphatidylglycerophosphate phosphohydrolase (rxn10268), EC 3.1.3.27
   H2O + Diisopentadecanoylphosphatidylglycerophosphate => Phosphate + H+ + Diisopentadecanoylphosphatidylglycerol  (cytosol)
   Genes: peg.1648

60. isopentadecanoyl-CDPdiacylglycerol-serine O-phosphatidyltransferase (rxn10229), EC 2.7.8.8
   L-Serine + CDP-1,2-diisopentadecanoylglycerol => CMP + H+ + Diisopentadecanoylphosphatidylserine  (cytosol)
   Genes: peg.348

61. isopentadecanoyl-phosphatidylserine decarboxylase (rxn10235), EC 4.1.1.65
   2 H+ + Diisopentadecanoylphosphatidylserine <=> CO2 + Diisopentadecanoylphosphatidylethanolamine  (cytosol)
   Genes: peg.1064

62. isopentadecanoyl-glycerol-3-phosphate O-acyltransferase (rxn10208), EC 2.3.1.15
   Glycerol-3-phosphate + fa3coa => CoA + 1-isopentadecanoyl-sn-glycerol 3-phosphate  (cytosol)
   Genes: peg.1555 and peg.187

63. 14-methyl-hexa-decanoyl-ACP:[acyl-carrier-protein] transferase (rxn05452), EC 2.3.1.0
   CoA + 14-methyl-hexa-decanoyl-ACP <=> fa12coa + ACP  (cytosol)
   Genes: peg.1551

64. anteisoheptadecanoyl-1-acylglycerol-3-phosphate O-acyltransferase (rxn10215), EC 2.3.1.51
   fa12coa + 1-anteisoheptadecanoyl-sn-glycerol 3-phosphate => CoA + 1,2-dianteisoheptadecanoyl-sn-glycerol 3-phosphate  (cytosol)
   Genes: (peg.1994) or (peg.448)

65. anteisoheptadecanoyl-Diacylglycerol kinase (rxn10254), EC 2.7.1.107
   ATP + 1,2-Dianteisoheptadecanoyl-sn-glycerol <=> ADP + 1,2-dianteisoheptadecanoyl-sn-glycerol 3-phosphate  (cytosol)
   Genes: peg.1075

66. anteisoheptadecanoyl-phosphatidate cytidylyltransferase (rxn10221), EC 2.7.7.41
   CTP + 1,2-dianteisoheptadecanoyl-sn-glycerol 3-phosphate <=> PPi + CDP-1,2-dianteisoheptadecanoylglycerol  (cytosol)
   Genes: peg.1381

67. anteisoheptadecanoyl-CDPdiacylglycerol-serine O-phosphatidyltransferase (rxn10227), EC 2.7.8.8
   L-Serine + CDP-1,2-dianteisoheptadecanoylglycerol => CMP + H+ + Dianteisoheptadecanoylphosphatidylserine  (cytosol)
   Genes: peg.348

68. anteisoheptadecanoyl-phosphatidylserine decarboxylase (rxn10233), EC 4.1.1.65
   2 H+ + Dianteisoheptadecanoylphosphatidylserine <=> CO2 + Dianteisoheptadecanoylphosphatidylethanolamine  (cytosol)
   Genes: peg.1064

69. anteisoheptadecanoyl-CDPdiacylglycerol:sn-glycerol-3-phosphate 3-phosphatidyltransferase (rxn10260), EC 2.7.8.5
   Glycerol-3-phosphate + CDP-1,2-dianteisoheptadecanoylglycerol <=> CMP + Dianteisoheptadecanoylphosphatidylglycerophosphate  (cytosol)
   Genes: peg.1068

70. anteisoheptadecanoyl-Phosphatidylglycerophosphate phosphohydrolase (rxn10266), EC 3.1.3.27
   H2O + Dianteisoheptadecanoylphosphatidylglycerophosphate => Phosphate + H+ + Dianteisoheptadecanoylphosphatidylglycerol  (cytosol)
   Genes: peg.1648

71. anteisoheptadecanoyl-glycerol-3-phosphate O-acyltransferase (rxn10206), EC 2.3.1.15
   Glycerol-3-phosphate + fa12coa => CoA + 1-anteisoheptadecanoyl-sn-glycerol 3-phosphate  (cytosol)
   Genes: peg.1555 and peg.187

72. 12-methyl-tetra-decanoyl-ACP:[acyl-carrier-protein] transferase (rxn05451), EC 2.3.1.0
   CoA + 12-methyl-tetra-decanoyl-ACP <=> fa4coa + ACP  (cytosol)
   Genes: peg.1551

73. anteisopentadecanoyl-glycerol-3-phosphate O-acyltransferase (rxn10209), EC 2.3.1.15
   Glycerol-3-phosphate + fa4coa => CoA + 1-anteisopentadecanoyl-sn-glycerol 3-phosphate  (cytosol)
   Genes: peg.1555 and peg.187

74. anteisopentadecanoyl-1-acylglycerol-3-phosphate O-acyltransferase (rxn10218), EC 2.3.1.51
   fa4coa + 1-anteisopentadecanoyl-sn-glycerol 3-phosphate => CoA + 1,2-dianteisopentadecanoyl-sn-glycerol 3-phosphate  (cytosol)
   Genes: (peg.1994) or (peg.448)

75. anteisopentadecanoyl-Diacylglycerol kinase (rxn10257), EC 2.7.1.107
   ATP + 1,2-Dianteisopentadecanoyl-sn-glycerol <=> ADP + 1,2-dianteisopentadecanoyl-sn-glycerol 3-phosphate  (cytosol)
   Genes: peg.1075

76. anteisopentadecanoyl-phosphatidate cytidylyltransferase (rxn10224), EC 2.7.7.41
   CTP + 1,2-dianteisopentadecanoyl-sn-glycerol 3-phosphate <=> PPi + CDP-1,2-dianteisopentadecanoylglycerol  (cytosol)
   Genes: peg.1381

77. anteisopentadecanoyl-CDPdiacylglycerol-serine O-phosphatidyltransferase (rxn10230), EC 2.7.8.8
   L-Serine + CDP-1,2-dianteisopentadecanoylglycerol => CMP + H+ + Dianteisopentadecanoylphosphatidylserine  (cytosol)
   Genes: peg.348

78. anteisopentadecanoyl-phosphatidylserine decarboxylase (rxn10236), EC 4.1.1.65
   2 H+ + Dianteisopentadecanoylphosphatidylserine <=> CO2 + Dianteisopentadecanoylphosphatidylethanolamine  (cytosol)
   Genes: peg.1064

79. anteisopentadecanoyl-CDPdiacylglycerol:sn-glycerol-3-phosphate 3-phosphatidyltransferase (rxn10263), EC 2.7.8.5
   Glycerol-3-phosphate + CDP-1,2-dianteisopentadecanoylglycerol <=> CMP + Dianteisopentadecanoylphosphatidylglycerophosphate  (cytosol)
   Genes: peg.1068

80. anteisopentadecanoyl-Phosphatidylglycerophosphate phosphohydrolase (rxn10269), EC 3.1.3.27
   H2O + Dianteisopentadecanoylphosphatidylglycerophosphate => Phosphate + H+ + Dianteisopentadecanoylphosphatidylglycerol  (cytosol)
   Genes: peg.1648

81. 15-methyl-hexa-decanoyl-ACP:[acyl-carrier-protein] transferase (rxn05454), EC 2.3.1.0
   CoA + 15-methyl-hexa-decanoyl-ACP <=> fa11coa + ACP  (cytosol)
   Genes: peg.1551

82. isoheptadecanoyl-1-acylglycerol-3-phosphate O-acyltransferase (rxn10214), EC 2.3.1.51
   fa11coa + 1-isoheptadecanoyl-sn-glycerol 3-phosphate => CoA + 1,2-diisoheptadecanoyl-sn-glycerol 3-phosphate  (cytosol)
   Genes: (peg.1994) or (peg.448)

83. isoheptadecanoyl-phosphatidate cytidylyltransferase (rxn10220), EC 2.7.7.41
   CTP + 1,2-diisoheptadecanoyl-sn-glycerol 3-phosphate <=> PPi + CDP-1,2-diisoheptadecanoylglycerol  (cytosol)
   Genes: peg.1381

84. isoheptadecanoyl-CDPdiacylglycerol:sn-glycerol-3-phosphate 3-phosphatidyltransferase (rxn10259), EC 2.7.8.5
   Glycerol-3-phosphate + CDP-1,2-diisoheptadecanoylglycerol <=> CMP + Diisoheptadecanoylphosphatidylglycerophosphate  (cytosol)
   Genes: peg.1068

85. isoheptadecanoyl-Phosphatidylglycerophosphate phosphohydrolase (rxn10265), EC 3.1.3.27
   H2O + Diisoheptadecanoylphosphatidylglycerophosphate => Phosphate + H+ + Diisoheptadecanoylphosphatidylglycerol  (cytosol)
   Genes: peg.1648

86. isoheptadecanoyl-CDPdiacylglycerol-serine O-phosphatidyltransferase (rxn10226), EC 2.7.8.8
   L-Serine + CDP-1,2-diisoheptadecanoylglycerol => CMP + H+ + Diisoheptadecanoylphosphatidylserine  (cytosol)
   Genes: peg.348

87. isoheptadecanoyl-phosphatidylserine decarboxylase (rxn10232), EC 4.1.1.65
   2 H+ + Diisoheptadecanoylphosphatidylserine <=> CO2 + Diisoheptadecanoylphosphatidylethanolamine  (cytosol)
   Genes: peg.1064

88. isoheptadecanoyl-Diacylglycerol kinase (rxn10253), EC 2.7.1.107
   ATP + 1,2-Diisoheptadecanoyl-sn-glycerol <=> ADP + 1,2-diisoheptadecanoyl-sn-glycerol 3-phosphate  (cytosol)
   Genes: peg.1075

89. isoheptadecanoyl-glycerol-3-phosphate O-acyltransferase (rxn10205), EC 2.3.1.15
   Glycerol-3-phosphate + fa11coa => CoA + 1-isoheptadecanoyl-sn-glycerol 3-phosphate  (cytosol)
   Genes: peg.1555 and peg.187

90. stearyl-ACP:[acyl-carrier-protein] transferase (rxn05459), EC 2.3.1.3
   CoA + Octodecanoyl-ACP <=> strcoa + ACP  (cytosol)
   Genes: peg.1551

91. stearoyl-1-acylglycerol-3-phosphate O-acyltransferase (rxn10213), EC 2.3.1.51
   strcoa + 1-octadecanoyl-sn-glycerol 3-phosphate => CoA + 1,2-dioctadecanoyl-sn-glycerol 3-phosphate  (cytosol)
   Genes: (peg.1994) or (peg.448)

92. Phospholipase A2 (phosphatidate, n-C18:0) (periplasm) (rxn10378), EC 3.1.1.4
   H2O + 1,2-dioctadecanoyl-sn-glycerol 3-phosphate <=> H+ + ocdca_C18H35O2 + 1-octadecanoyl-sn-glycerol 3-phosphate  (cytosol)
   Genes: peg.1509

93. Phospholipase A2 (phosphatidylethanolamine, n-C18:0) (periplasm) (rxn10379), EC 3.1.1.4
   H2O + phosphatidylethanolamine dioctadecanoyl <=> 3 H+ + ocdca_C18H35O2 + L-2-Lysophosphatidylethanolamine  (cytosol)
   Genes: peg.1509

94. Phospholipase A1 (phosphatidylethanolamine, n-C18:0) (periplasm) (rxn10376), EC 3.1.1.32
   H2O + phosphatidylethanolamine dioctadecanoyl <=> H+ + ocdca_C18H35O2 + 2-Acyl-sn-glycero-3-phosphoethanolamine (n-C18:0)  (cytosol)
   Genes: peg.1509

95. Phospholipase A1 (phosphatidate, n-C18:0) (periplasm) (rxn10375), EC 3.1.1.32
   H2O + 1,2-dioctadecanoyl-sn-glycerol 3-phosphate <=> H+ + ocdca_C18H35O2 + 2-octadecanoyl-sn-glycerol 3-phosphate  (cytosol)
   Genes: peg.1509

96. Phospholipase A1 (phosphatidylglycerol, n-C18:0) (periplasm) (rxn10377), EC 3.1.1.32
   H2O + Phosphatidylglycerol dioctadecanoyl <=> H+ + ocdca_C18H35O2 + 2-Acyl-sn-glycero-3-phosphoglycerol octadecanoyl  (cytosol)
   Genes: peg.1509

97. Phospholipase A2 (phosphatidylglycerol, n-C18:0) (periplasm) (rxn10380), EC 3.1.1.4
   H2O + Phosphatidylglycerol dioctadecanoyl <=> H+ + ocdca_C18H35O2 + 1-Acyl-sn-glycero-3-phosphoglycerol octadecanoyl  (cytosol)
   Genes: peg.1509

98. Phospholipase A2 (phosphatidylglycerol, n-C18:0) (periplasm) (rxn09163), EC 3.1.1.4
   H2O + Phosphatidylglycerol dioctadecanoyl <=> H+ + ocdca + 1-Acyl-sn-glycero-3-phosphoglycerol octadecanoyl  (cytosol)
   Genes: peg.1509

99. Phospholipase A2 (phosphatidate, n-C18:0) (periplasm) (rxn09149), EC 3.1.1.4
   H2O + 1,2-dioctadecanoyl-sn-glycerol 3-phosphate <=> H+ + ocdca + 1-octadecanoyl-sn-glycerol 3-phosphate  (cytosol)
   Genes: peg.1509

100. fatty-acid--CoA ligase (octadecanoate) (rxn09449), EC 6.2.1.3
   ATP + CoA + H+ + ocdca => PPi + AMP + strcoa  (cytosol)
   Genes: (peg.1072) or (peg.218)

101. stearoyl-glycerol-3-phosphate O-acyltransferase (rxn10204), EC 2.3.1.15
   Glycerol-3-phosphate + strcoa => CoA + 1-octadecanoyl-sn-glycerol 3-phosphate  (cytosol)
   Genes: peg.1555 and peg.187

102. 1-octadecanoyl-sn-glycerol 3-phosphate O-acyltransferase (n-C18:0) (rxn08088), EC 2.3.1.51
   Octadecanoyl-ACP + 1-octadecanoyl-sn-glycerol 3-phosphate => ACP + 1,2-dioctadecanoyl-sn-glycerol 3-phosphate  (cytosol)
   Genes: (peg.1994) or (peg.448)

103. CDP-diacylglycerol synthetase (n-C18:0) (rxn08311), EC 2.7.7.41
   CTP + 1,2-dioctadecanoyl-sn-glycerol 3-phosphate <=> PPi + CDP-1,2-dioctadecanoylglycerol  (cytosol)
   Genes: peg.1381

104. Phosphatidylglycerol synthase (n-C18:0) (rxn09113), EC 2.7.8.5
   Glycerol-3-phosphate + CDP-1,2-dioctadecanoylglycerol <=> CMP + Phosphatidylglycerophosphate dioctadecanoyl  (cytosol)
   Genes: peg.1068

105. phosphatidylglycerol phosphate phosphatase (n-C18:0) (rxn09106), EC 3.1.3.27
   H2O + Phosphatidylglycerophosphate dioctadecanoyl => Phosphate + H+ + Phosphatidylglycerol dioctadecanoyl  (cytosol)
   Genes: peg.1648

106. Phospholipase A1 (phosphatidylglycerol, n-C18:0) (periplasm) (rxn09142), EC 3.1.1.32
   H2O + Phosphatidylglycerol dioctadecanoyl <=> H+ + ocdca + 2-Acyl-sn-glycero-3-phosphoglycerol octadecanoyl  (cytosol)
   Genes: peg.1509

107. Phospholipase A1 (phosphatidate, n-C18:0) (periplasm) (rxn09128), EC 3.1.1.32
   H2O + 1,2-dioctadecanoyl-sn-glycerol 3-phosphate <=> H+ + ocdca + 2-octadecanoyl-sn-glycerol 3-phosphate  (cytosol)
   Genes: peg.1509

108. Phospholipase A1 (phosphatidylethanolamine, n-C18:0) (periplasm) (rxn09135), EC 3.1.1.32
   H2O + phosphatidylethanolamine dioctadecanoyl <=> H+ + ocdca + 2-Acyl-sn-glycero-3-phosphoethanolamine (n-C18:0)  (cytosol)
   Genes: peg.1509

109. Phospholipase A2 (phosphatidylethanolamine, n-C18:0) (periplasm) (rxn09156), EC 3.1.1.4
   H2O + phosphatidylethanolamine dioctadecanoyl <=> 3 H+ + ocdca + L-2-Lysophosphatidylethanolamine  (cytosol)
   Genes: peg.1509

110. Phospholipase A2 (phosphatidylethanolamine, n-C18:1) (periplasm) (rxn09157), EC 3.1.1.4
   H2O + phosphatidylethanolamine dioctadec-11-enoyl <=> H+ + L-2-Lysophosphatidylethanolamine + octadecenoate  (cytosol)
   Genes: peg.1509

111. Phospholipase A2 (phosphatidate, n-C18:1) (periplasm) (rxn09150), EC 3.1.1.4
   H2O + 1,2-dioctadec-11-enoyl-sn-glycerol 3-phosphate <=> H+ + octadecenoate + 1-octadec-11-enoyl-sn-glycerol 3-phosphate  (cytosol)
   Genes: peg.1509

112. Phospholipase A2 (phosphatidylglycerol, n-C18:1) (periplasm) (rxn09164), EC 3.1.1.4
   H2O + Phosphatidylglycerol dioctadec-11-enoyl <=> H+ + octadecenoate + 1-Acyl-sn-glycero-3-phosphoglycerol octadec-11-enoyl  (cytosol)
   Genes: peg.1509

113. fatty-acid--CoA ligase (octadecenoate) (rxn09448), EC 6.2.1.3
   ATP + CoA + H+ + octadecenoate => PPi + AMP + Octadecenoyl-CoA  (cytosol)
   Genes: (peg.1072) or (peg.218)

114. Phospholipase A1 (phosphatidylglycerol, n-C18:1) (periplasm) (rxn09143), EC 3.1.1.32
   H2O + Phosphatidylglycerol dioctadec-11-enoyl <=> H+ + octadecenoate + 2-Acyl-sn-glycero-3-phosphoglycerol octadec-11-enoyl  (cytosol)
   Genes: peg.1509

115. Phospholipase A1 (phosphatidylethanolamine, n-C18:1) (periplasm) (rxn09136), EC 3.1.1.32
   H2O + phosphatidylethanolamine dioctadec-11-enoyl <=> H+ + octadecenoate + 2-Acyl-sn-glycero-3-phosphoethanolamine octadec-11-enoyl  (cytosol)
   Genes: peg.1509

116. Phospholipase A1 (phosphatidate, n-C18:1) (periplasm) (rxn09129), EC 3.1.1.32
   H2O + 1,2-dioctadec-11-enoyl-sn-glycerol 3-phosphate <=> H+ + octadecenoate + 2-octadec-11-enoyl-sn-glycerol 3-phosphate  (cytosol)
   Genes: peg.1509

117. 1-octadec-7-enoyl-sn-glycerol 3-phosphate O-acyltransferase (n-C18:1) (rxn08089), EC 2.3.1.51
   Octadecenoyl-ACP + 1-octadec-11-enoyl-sn-glycerol 3-phosphate => ACP + 1,2-dioctadec-11-enoyl-sn-glycerol 3-phosphate  (cytosol)
   Genes: (peg.1994) or (peg.448)

118. CDP-diacylglycerol synthetase (n-C18:1) (rxn08312), EC 2.7.7.41
   CTP + 1,2-dioctadec-11-enoyl-sn-glycerol 3-phosphate <=> PPi + CDP-1,2-dioctadec-11-enoylglycerol  (cytosol)
   Genes: peg.1381

119. Phosphatidylglycerol synthase (n-C18:1) (rxn09114), EC 2.7.8.5
   Glycerol-3-phosphate + CDP-1,2-dioctadec-11-enoylglycerol <=> CMP + Phosphatidylglycerophosphate dioctadec-11-enoyl  (cytosol)
   Genes: peg.1068

120. phosphatidylglycerol phosphate phosphatase (n-C18:1) (rxn09107), EC 3.1.3.27
   H2O + Phosphatidylglycerophosphate dioctadec-11-enoyl => Phosphate + H+ + Phosphatidylglycerol dioctadec-11-enoyl  (cytosol)
   Genes: peg.1648

121. Phosphatidylserine syntase (n-C18:1) (rxn09211), EC 2.7.8.8
   L-Serine + CDP-1,2-dioctadec-11-enoylglycerol => CMP + H+ + phosphatidylserine dioctadec-11-enoyl  (cytosol)
   Genes: peg.348

122. Phosphatidylserine decarboxylase (n-C18:1) (rxn09203), EC 4.1.1.65
   2 H+ + phosphatidylserine dioctadec-11-enoyl <=> CO2 + phosphatidylethanolamine dioctadec-11-enoyl  (cytosol)
   Genes: peg.1064

123. diacylglycerol kinase (n-C18:1) (rxn08300), EC 2.7.1.107
   ATP + 1,2-Diacyl-sn-glycerol dioctadec-11-enoyl <=> ADP + 1,2-dioctadec-11-enoyl-sn-glycerol 3-phosphate  (cytosol)
   Genes: peg.1075

124. Phosphatidylserine syntase (n-C18:0) (rxn09210), EC 2.7.8.8
   L-Serine + CDP-1,2-dioctadecanoylglycerol => CMP + H+ + phosphatidylserine dioctadecanoyl  (cytosol)
   Genes: peg.348

125. Phosphatidylserine decarboxylase (n-C18:0) (rxn09202), EC 4.1.1.65
   2 H+ + phosphatidylserine dioctadecanoyl <=> CO2 + phosphatidylethanolamine dioctadecanoyl  (cytosol)
   Genes: peg.1064

126. diacylglycerol kinase (n-C18:0) (rxn08299), EC 2.7.1.107
   ATP + 1,2-Diacyl-sn-glycerol dioctadecanoyl <=> ADP + 1,2-dioctadecanoyl-sn-glycerol 3-phosphate  (cytosol)
   Genes: peg.1075

127. Phosphatidylglycerol synthase (n-C16:0) (rxn09111), EC 2.7.8.5
   Glycerol-3-phosphate + CDP-1,2-dihexadecanoylglycerol <=> CMP + Phosphatidylglycerophosphate dihexadecanoyl  (cytosol)
   Genes: peg.1068

128. phosphatidylglycerol phosphate phosphatase (n-C16:0) (rxn09104), EC 3.1.3.27
   H2O + Phosphatidylglycerophosphate dihexadecanoyl => Phosphate + H+ + Phosphatidylglycerol dihexadecanoyl  (cytosol)
   Genes: peg.1648

129. Phospholipase A2 (phosphatidate, n-C14:1) (periplasm) (rxn09146), EC 3.1.1.4
   H2O + 1,2-ditetradec-7-enoyl-sn-glycerol 3-phosphate <=> H+ + tetradecenoate + 1-tetradec-7-enoyl-sn-glycerol 3-phosphate  (cytosol)
   Genes: peg.1509

130. Phospholipase A1 (phosphatidylglycerol, n-C14:1) (periplasm) (rxn09139), EC 3.1.1.32
   H2O + Phosphatidylglycerol ditetradec-7-enoyl <=> H+ + tetradecenoate + 2-Acyl-sn-glycero-3-phosphoglycerol tetradec-7-enoyl  (cytosol)
   Genes: peg.1509

131. Phospholipase A1 (phosphatidate, n-C14:1) (periplasm) (rxn09125), EC 3.1.1.32
   H2O + 1,2-ditetradec-7-enoyl-sn-glycerol 3-phosphate <=> H+ + tetradecenoate + 2-tetradec-7-enoyl-sn-glycerol 3-phosphate  (cytosol)
   Genes: peg.1509

132. Phospholipase A1 (phosphatidylethanolamine, n-C14:1) (periplasm) (rxn09132), EC 3.1.1.32
   H2O + phosphatidylethanolamine ditetradec-7-enoyl <=> H+ + tetradecenoate + 2-Acyl-sn-glycero-3-phosphoethanolamine tetradec-7-enoyl  (cytosol)
   Genes: peg.1509

133. Phospholipase A2 (phosphatidylethanolamine, n-C14:1) (periplasm) (rxn09153), EC 3.1.1.4
   H2O + phosphatidylethanolamine ditetradec-7-enoyl <=> H+ + tetradecenoate + 1-Acyl-sn-glycero-3-phosphoethanolamine tetradec-7-enoyl  (cytosol)
   Genes: peg.1509

134. Phospholipase A2 (phosphatidylglycerol, n-C14:1) (periplasm) (rxn09160), EC 3.1.1.4
   H2O + Phosphatidylglycerol ditetradec-7-enoyl <=> H+ + tetradecenoate + 1-Acyl-sn-glycero-3-phosphoglycerol tetradec-7-enoyl  (cytosol)
   Genes: peg.1509

135. 1-tetradec-7-enoyl-sn-glycerol 3-phosphate O-acyltransferase (n-C14:1) (rxn08085), EC 2.3.1.51
   Tetradecenoyl-ACP + 1-tetradec-7-enoyl-sn-glycerol 3-phosphate => ACP + 1,2-ditetradec-7-enoyl-sn-glycerol 3-phosphate  (cytosol)
   Genes: (peg.1994) or (peg.448)

136. CDP-diacylglycerol synthetase (n-C14:1) (rxn08308), EC 2.7.7.41
   CTP + 1,2-ditetradec-7-enoyl-sn-glycerol 3-phosphate <=> PPi + CDP-1,2-ditetradec-7-enoylglycerol  (cytosol)
   Genes: peg.1381

137. Phosphatidylserine syntase (n-C14:1) (rxn09207), EC 2.7.8.8
   L-Serine + CDP-1,2-ditetradec-7-enoylglycerol => CMP + H+ + phosphatidylserine ditetradec-7-enoyl  (cytosol)
   Genes: peg.348

138. Phosphatidylserine decarboxylase (n-C14:1) (rxn09199), EC 4.1.1.65
   2 H+ + phosphatidylserine ditetradec-7-enoyl <=> CO2 + phosphatidylethanolamine ditetradec-7-enoyl  (cytosol)
   Genes: peg.1064

139. Phosphatidylglycerol synthase (n-C14:1) (rxn09110), EC 2.7.8.5
   Glycerol-3-phosphate + CDP-1,2-ditetradec-7-enoylglycerol <=> CMP + Phosphatidylglycerophosphate ditetradec-7-enoyl  (cytosol)
   Genes: peg.1068

140. phosphatidylglycerol phosphate phosphatase (n-C14:1) (rxn09103), EC 3.1.3.27
   H2O + Phosphatidylglycerophosphate ditetradec-7-enoyl => Phosphate + H+ + Phosphatidylglycerol ditetradec-7-enoyl  (cytosol)
   Genes: peg.1648

141. diacylglycerol kinase (n-C14:1) (rxn08296), EC 2.7.1.107
   ATP + 1,2-Diacyl-sn-glycerol ditetradec-7-enoyl <=> ADP + 1,2-ditetradec-7-enoyl-sn-glycerol 3-phosphate  (cytosol)
   Genes: peg.1075

142. glycerol-3-phosphate acyltransferase (C12:0) (rxn08546), EC 2.3.1.15
   Glycerol-3-phosphate + Dodecanoyl-ACP => ACP + 1-dodecanoyl-sn-glycerol 3-phosphate  (cytosol)
   Genes: peg.1555 and peg.187

143. 1-tetradecanoyl-sn-glycerol 3-phosphate O-acyltransferase (n-C12:0) (rxn08083), EC 2.3.1.51
   Dodecanoyl-ACP + 1-dodecanoyl-sn-glycerol 3-phosphate => ACP + 1,2-didodecanoyl-sn-glycerol 3-phosphate  (cytosol)
   Genes: (peg.1994) or (peg.448)

144. CDP-diacylglycerol synthetase (n-C12:0) (rxn08306), EC 2.7.7.41
   CTP + 1,2-didodecanoyl-sn-glycerol 3-phosphate <=> PPi + CDP-1,2-didodecanoylglycerol  (cytosol)
   Genes: peg.1381

145. Phosphatidylglycerol synthase (n-C12:0) (rxn09108), EC 2.7.8.5
   Glycerol-3-phosphate + CDP-1,2-didodecanoylglycerol <=> CMP + Phosphatidylglycerophosphate didodecanoyl  (cytosol)
   Genes: peg.1068

146. phosphatidylglycerol phosphate phosphatase (n-C14:0) (rxn09101), EC 3.1.3.27
   H2O + Phosphatidylglycerophosphate didodecanoyl => Phosphate + H+ + Phosphatidylglycerol didodecanoyl  (cytosol)
   Genes: peg.1648